One subsystem of The Consensus Genome-Scale Metabolic Model of Yeast (hongzhonglu/digital_cell_course), a genome-scale metabolic model of Saccharomyces cerevisiae S288C: 9 reactions and 20 genes.

- beta-D-mannosyldiacetylchitobiosyldiphosphodolichol + GDP-alpha-D-mannose + H+ -> alpha-D-mannosyl-beta-D-mannosyldiacetylchitobiosyldiphosphodolichol + GDP in the Golgi. alpha 1,2-mannosyltransferase (EC 2.4.1.-), encoded by KTR4 or KTR3 or KRE2 or YUR1 or KTR2 or KTR5 or KTR1 or KTR6. PMID 14752117, 21623372, 8631921, 9020857. model.S(604,171) curated (PR #222)
- GDP-alpha-D-mannose + N,N'-diacetylchitobiosyldiphosphodolichol -> beta-D-mannosyldiacetylchitobiosyldiphosphodolichol + GDP + H+ in the cytoplasm. beta-1,4 mannosyltransferase (EC 2.4.1.142), encoded by ALG1. PMID 6368538. model.S(601,205) curated (PR #222)
- dolichyl phosphate [cytoplasm] + GDP-alpha-D-mannose [cytoplasm] -> dolichyl D-mannosyl phosphate [endoplasmic reticulum] + GDP [cytoplasm] + H+ [cytoplasm]. dolichyl-phosphate D-mannosyltransferase (EC 2.4.1.83), encoded by DPM1. model.S(601,318) curated (PR #222)
- dolichyl D-mannosyl phosphate -> dolichyl phosphate + mannan in the endoplasmic reticulum. dolichyl-phosphate-mannose--protein mannosyltransferase (EC 2.4.1.109), encoded by (PMT2 and PMT1) or PMT5 or PMT4 or PMT3. model.S(602,319) curated (PR #222)
- H+ + H2O + Dolichyl diphosphate <-> dolichyl phosphate + phosphate in the endoplasmic reticulum. Dolichyl-diphosphate phosphohydrolase (EC 3.6.1.43), encoded by CAX4. added after new annotation (PR #142) | model.S(602,3615) curated (PR #222)
- H+ + Dolichyl beta-D-glucosyl phosphate + G10599 <-> dolichyl phosphate + G00008 in the endoplasmic reticulum. dolichyl beta-D-glucosyl phosphate:D-Glc-alpha-(1->3)-D-Glc-alpha-(1->3)-D-Man-alpha-(1->2)-D-Man-alpha-(1->2)-D-Man-alpha-(1->3)-[D-Man-alpha-(1->2)-D-Man-alpha-(1->3)-[D-Man-alpha-(1->2)-D-Man-alpha-(1->6)]-D-Man-alpha-(1->6)]-D-Man-beta-(1->4)-D-GlcNAc-beta-(1->4)-D-GlcNAc-diphosphodolichol alpha-1,2-glucosyltransferase (EC 2.4.1.256), encoded by DIE2. added after new annotation (PR #142) | model.S(602,3618) curated (PR #222)
- dolichyl D-mannosyl phosphate + G10596 <-> dolichyl phosphate + G10597 in the endoplasmic reticulum. Dol-P-Man:Man(7)GlcNAc(2)-PP-Dol alpha-1,6-mannosyltransferase (EC 2.4.1.260) (Asparagine-linked glycosylation protein 12) (Dolichyl-P-Man:Man(7)GlcNAc(2)-PP-dolichyl-alpha-1,6-mannosyltransferase) (Extracellular mutant protein 39) (Mannosyltransferase ALG12), encoded by ALG12. added after new annotation (PR #142)
- H+ + Dolichyl beta-D-glucosyl phosphate + G10598 <-> dolichyl phosphate + G10599 in the endoplasmic reticulum. dolichyl beta-D-glucosyl phosphate:D-Glc-alpha-(1->3)-D-Man-alpha-(1->2)-D-Man-alpha-(1->2)-D-Man-alpha-(1->3)-[D-Man-alpha-(1->2)-D-Man-alpha-(1->3)-[D-Man-alpha-(1->2)-D-Man-alpha-(1->6)]-D-Man-alpha-(1->6)]-D-Man-beta-(1->4)-D-GlcNAc-beta-(1->4)-D-GlcNAc-diphosphodolichol alpha-1,3-glucosyltransferase (EC 2.4.1.265), encoded by ALG8. added after new annotation (PR #142) | model.S(602,3682) curated (PR #222)
- GDP-alpha-D-mannose + G10694 <-> H+ + GDP + G01813 in the endoplasmic reticulum. Initiation-specific alpha-1,6-mannosyltransferase (EC 2.4.1.232) (Outer chain elongation protein 1), encoded by OCH1. added after new annotation (PR #142)

Genes: KTR4, KTR3, KRE2, YUR1, KTR2, KTR5, KTR1, KTR6, ALG1, DPM1, PMT2, PMT1, PMT5, PMT4, PMT3, OCH1, CAX4, DIE2, ALG12, ALG8

Subsystem: N-glycan biosynthesis